One subsystem of Model Exported from COBRA Toolbox (hongzhonglu/yeast_GEM_multi_omics_analysis), a genome-scale metabolic model of Saccharomyces cerevisiae S288C: 4 reactions and 3 genes.

reaction | equation | compartment | EC | gene rule | PMID
itaconate-CoA ligase (ADP-forming) | ATP + coenzyme A + itaconate <=> ADP + itaconyl-CoA + phosphate | cytoplasm | - | LSC2 [YGR244C] and LSC1 [YOR142W] | -
spontaneous cis-aconitate(3-) to trans-aconitate | cis-aconitate <=> trans-aconitate | cytoplasm | - | - | -
spontaneous cis-aconitate(3-) to trans-aconitate | cis-aconitate <=> trans-aconitate | cytoplasm | - | - | -
4-hydroxy-4-methyl-2-oxoglutarate pyruvate-lyase (pyruvate-forming) | 4-hydroxy-4-methyl-2-oxoglutarate <=> 2 pyruvate | cytoplasm | - | YER010C | -

Subsystem: C5-branched dibasic acid metabolism